Riboflavin metabolism in Homo sapiens
Subsystem of blankName (saracardoso/Metabolic_Models), a genome-scale metabolic model of Homo sapiens. It holds 6 reactions and 13 genes.

1. MAR06509, EC 3.6.1.9, 3.6.1.18
   FAD + H2O -> AMP + FMN + 2 H+  (cytosol)
   Genes: ENPP3 or ENPP1
   Evidence: PMID 11579996, 11946484, 1315502, 5636362, 8881717, 9211338

2. MAR06507, EC 3.1.3.2
   FMN + H2O -> Pi + riboflavin  (cytosol)
   Genes: ACP3 or ACP5 or ACP4 or ACP1 or PXYLP1 or ACP6 or ACP7
   Evidence: PMID 12623014, 14630025 Closed in the default model.

3. MAR06506, EC 2.7.1.26
   ATP + riboflavin -> ADP + FMN + H+  (cytosol)
   Genes: RFK
   Evidence: PMID 12623014, 14630025 Closed in the default model.

4. MAR06508, EC 2.7.7.2
   ATP + FMN + H+ -> FAD + PPi  (cytosol)
   Genes: FLAD1 or LENEP
   Evidence: PMID 16643857, 2157358, 6298797

5. MAR06510, EC 1.5.1.38
   FAD + H+ + NADH -> FADH2 + NAD+  (cytosol)
   Evidence: PMID 10620517 Closed in the default model.

6. MAR06511, EC 1.5.1.30
   FAD + H+ + NADPH -> FADH2 + NADP+  (cytosol)
   Genes: BLVRB
   Evidence: PMID 10620517 Closed in the default model.